Multi-compartment Zinderia-Clastoptera model (na423/symbiosis_Warburg): Glutamate metabolism
Organism: an organism or community that the file does not name
5 reactions.

1. CLA_GLUSnadph, EC 1.4.1.13, 1.4.1.14
   2-Oxoglutarate + L-Glutamine + H+ + Nicotinamide adenine dinucleotide phosphate - reduced -> 2 L-Glutamate + Nicotinamide adenine dinucleotide phosphate  (clastoptera)

2. CLA_GDHnadp, EC 1.4.1.3
   L-Glutamate + H2O + Nicotinamide adenine dinucleotide phosphate -> 2-Oxoglutarate + H+ + Nicotinamide adenine dinucleotide phosphate - reduced + Ammonium  (clastoptera)

3. CLA_GDH, EC 1.4.1.3
   L-Glutamate + H2O + Nicotinamide adenine dinucleotide -> 2-Oxoglutarate + H+ + Nicotinamide adenine dinucleotide - reduced + Ammonium  (clastoptera)

4. CLA_GLNS, EC 6.3.1.2
   ATP + L-Glutamate + Ammonium -> ADP + L-Glutamine + H+ + Phosphate  (clastoptera)

5. CLA_CBPS, EC 6.3.5.5
   2 ATP + L-Glutamine + H2O + Bicarbonate -> 2 ADP + Carbamoyl phosphate + L-Glutamate + 2 H+ + Phosphate  (clastoptera)